Glycerophospholipid metabolism in Staphylococcus aureus 930918 3 (part 1 of 2)
Subsystem of AGORA2 Staphylococcus aureus 930918 3, a genome-scale metabolic model of Staphylococcus aureus 930918 3, version 2.01. It holds 158 reactions and 22 genes.

- 1,2-Dianteisoheptadecanoyl-sn-glycerol + UDPglucose <=> H+ + Monoglucosyl-1,2 dianteisoheptadecanoylglycerol + UDP in the cytosol. anteisoheptadecanoyl-UDP-glucosyltransferase (monoglucosyl), encoded by SA930_RS07830.
- Monoglucosyl-1,2 dianteisoheptadecanoylglycerol + UDPglucose <=> Diglucosyl-1,2 dianteisoheptadecanoylglycerol + H+ + UDP in the cytosol. anteisoheptadecanoyl-UDP-glucosyltransferase (diglucosyl), encoded by SA930_RS07830.
- 14-methyl-hexa-decanoyl-ACP + CoA <=> acyl carrier protein + fa12coa,Anteiso-C17:0 CoA Anteisoheptadecanoyl-CoA in the cytosol. 14-methyl-hexa-decanoyl-ACP[acyl-carrier-protein] transferase (EC 2.3.1.180), encoded by SA930_RS04660.
- 2-methylbutanoyl-CoA(4-) + acyl carrier protein <=> 2-methylbutanoyl-ACP,2-methylbutyryl-ACP + CoA in the cytosol. 2-methylbutanoyl-CoA[acyl-carrier-protein] transferase (EC 2.3.1.180), encoded by SA930_RS04660.
- 12-methyl-tetra-decanoyl-ACP + CoA <=> acyl carrier protein + fa4coa,Anteiso-C15:0 CoA Anteisopentadecanoyl-CoA in the cytosol. 12-methyl-tetra-decanoyl-ACP[acyl-carrier-protein] transferase (EC 2.3.1.180), encoded by SA930_RS04660.
- acyl carrier protein + isobutyryl-CoA(4-) <=> 2-methylpropionyl-ACP,isobutyryl-ACP + CoA in the cytosol. 2-methylpropionyl-CoA[acyl-carrier-protein] transferase (EC 2.3.1.180), encoded by SA930_RS04660.
- 14-methyl-pentadecanoyl-ACP + CoA <=> acyl carrier protein + fa6coa,Iso-C16:0 CoA Isohexadecanoyl-CoA in the cytosol. 14-methyl-pentadecanoyl-ACP[acyl-carrier-protein] transferase (EC 2.3.1.180), encoded by SA930_RS04660.
- 15-methyl-hexa-decanoyl-ACP + CoA <=> acyl carrier protein + fa11coa, Iso-C17:0 CoA Isoheptadecanoyl-CoA in the cytosol. 15-methyl-hexa-decanoyl-ACP[acyl-carrier-protein] transferase (EC 2.3.1.180), encoded by SA930_RS04660.
- 13-methyl-tetra-decanoyl-ACP + CoA <=> acyl carrier protein + fa3coa,Iso-C15:0 CoA Isopentadecanoyl-CoA in the cytosol. 13-methyl-tetra-decanoyl-ACP[acyl-carrier-protein] transferase (EC 2.3.1.180), encoded by SA930_RS04660.
- 12-methyl-tridecanoyl-ACP + CoA <=> acyl carrier protein + fa1coa,Iso-C14:0 CoA Isotetradecanoyl-CoA in the cytosol. 12-methyl-tridecanoyl-ACP[acyl-carrier-protein] transferase (EC 2.3.1.180), encoded by SA930_RS04660.
- acyl carrier protein + Isovaleryl-CoA <=> 3-methylbutanoyl-ACP,isovaleryl-ACP + CoA in the cytosol. 3-methylbutanoyl-CoA[acyl-carrier-protein] transferase (EC 2.3.1.180), encoded by SA930_RS04660.
- CoA + Palmitoyl-ACP (n-C16:0ACP) <=> acyl carrier protein + Palmitoyl-CoA (n-C16:0CoA) in the cytosol. hexadecanoyl-ACP[acyl-carrier-protein] transferase (EC 2.3.1.180), encoded by SA930_RS04660.
- CoA + Octadecanoyl-ACP (n-C18:0ACP) <=> acyl carrier protein + Stearoyl-CoA (n-C18:0CoA) in the cytosol. stearyl-ACP[acyl-carrier-protein] transferase (EC 2.3.1.180), encoded by SA930_RS04660.
- CoA + Myristoyl-ACP (n-C14:0ACP) <=> acyl carrier protein + Tetradecanoyl-CoA (n-C14:0CoA) in the cytosol. tetradecanoyl-ACP[acyl-carrier-protein] transferase (EC 2.3.1.180), encoded by SA930_RS04660.
- 1-tetradecanoyl-sn-glycerol 3-phosphate + Tetradecanoyl-CoA (n-C14:0CoA) => CoA + 1,2-ditetradecanoyl-sn-glycerol 3-phosphate in the cytosol. myristoyl-1-acylglycerol-3-phosphate O-acyltransferase (EC 2.3.1.51), encoded by SA930_RS04335.
- CTP + H+ + 1,2-ditetradecanoyl-sn-glycerol 3-phosphate => CDP-1,2-ditetradecanoylglycerol + Diphosphate in the cytosol. CDP-diacylglycerol synthetase (n-C14:0) (EC 2.7.7.41), encoded by SA930_RS01530.
- CDP-1,2-ditetradecanoylglycerol + Glycerol 3-phosphate => CMP + H+ + Phosphatidylglycerophosphate (ditetradecanoyl, n-C14:0) in the cytosol. Phosphatidylglycerol synthase (n-C14:0) (EC 2.7.8.5), encoded by SA930_RS01640.
- 1-octadecanoyl-sn-glycerol 3-phosphate + Stearoyl-CoA (n-C18:0CoA) => CoA + 1,2-dioctadecanoyl-sn-glycerol 3-phosphate in the cytosol. stearoyl-1-acylglycerol-3-phosphate O-acyltransferase (EC 2.3.1.51), encoded by SA930_RS04335.
- CTP + H+ + 1,2-dioctadecanoyl-sn-glycerol 3-phosphate => CDP-1,2-dioctadecanoylglycerol + Diphosphate in the cytosol. CDP-diacylglycerol synthetase (n-C18:0) (EC 2.7.7.41), encoded by SA930_RS01530.
- CDP-1,2-dioctadecanoylglycerol + Glycerol 3-phosphate => CMP + H+ + Phosphatidylglycerophosphate (dioctadecanoyl, n-C18:0) in the cytosol. Phosphatidylglycerol synthase (n-C18:0) (EC 2.7.8.5), encoded by SA930_RS01640.
- H2O + Phosphatidylglycerophosphate (dioctadecanoyl, n-C18:0) => Phosphatidylglycerol (dioctadecanoyl, n-C18:0) + phosphate in the cytosol. phosphatidylglycerol phosphate phosphatase (n-C18:0) (EC 3.1.3.27), no gene assigned.
- 2 Phosphatidylglycerol (dioctadecanoyl, n-C18:0) <=> cardiolipin (tetraoctadecanoyl, n-C18:0) + Glycerol in the cytosol. stearoyl-cardiolipin synthase (EC 2.7.8.-), encoded by SA930_RS08675 or SA930_RS01875.
- 2 Phosphatidylglycerol (ditetradecanoyl, n-C14:0) <=> cardiolipin (tetratetradecanoyl, n-C14:0) + Glycerol in the cytosol. myristoyl-cardiolipin synthase (EC 2.7.8.-), encoded by SA930_RS01875 or SA930_RS08675.
- 2 Phosphatidylglycerol (dihexadecanoyl, n-C16:0) <=> cardiolipin (tetrahexadecanoyl, n-C16:0) + Glycerol in the cytosol. palmitoyl-cardiolipin synthase (EC 2.7.8.-), encoded by SA930_RS01875 or SA930_RS08675.
- 2 Phosphatidylglycerol (12-methyl-tetradecanoyl, anteiso-C15) <=> cardiolipin (12-methyl-tetradecanoyl, anteiso-C15) + Glycerol in the cytosol. anteisopentadecanoyl-cardiolipin synthase (EC 2.7.8.-), encoded by SA930_RS08675 or SA930_RS01875.
- 2 Phosphatidylglycerol (14-methyl-hexadecanoyl, anteiso-C17) <=> cardiolipin (14-methyl-hexadecanoyl, anteiso-C17) + Glycerol in the cytosol. anteisoheptadecanoyl-cardiolipin synthase (EC 2.7.8.-), encoded by SA930_RS08675 or SA930_RS01875.
- 2 Phosphatidylglycerol (12-methyltridecanoyl, iso-C14) <=> cardiolipin (12-methyl-tridecanoyl, iso-C14) + Glycerol in the cytosol. isotetradecanoyl-cardiolipin synthase (EC 2.7.8.-), encoded by SA930_RS08675 or SA930_RS01875.
- 2 Phosphatidylglycerol (13-methyltetradecanoyl, iso-C15) <=> cardiolipin (13-methyl-tetradecanoyl, iso-C15) + Glycerol in the cytosol. isopentadecanoyl-cardiolipin synthase (EC 2.7.8.-), encoded by SA930_RS08675 or SA930_RS01875.
- 2 Phosphatidylglycerol (14-methylpentadecanoyl, iso-C16) <=> cardiolipin (14-methyl-pentadecanoyl, iso-C16) + Glycerol in the cytosol. isohexadecanoyl-cardiolipin synthase (EC 2.7.8.-), encoded by SA930_RS08675 or SA930_RS01875.
- 2 Phosphatidylglycerol (15-methyl-hexadecanoyl, iso-C17) <=> cardiolipin (15-methyl-hexadecanoyl, iso-C17) + Glycerol in the cytosol. isoheptadecanoyl-cardiolipin synthase (EC 2.7.8.-), encoded by SA930_RS01875 or SA930_RS08675.
- ATP + Glycerol => ADP + Glycerol 3-phosphate + H+ in the cytosol. Glycerol Kinase (EC 2.7.1.30), encoded by SA930_RS01720.
- Dodecanoyl-ACP (n-C12:0ACP) + Glycerol 3-phosphate => 1-acyl-sn-glycerol 3-phosphate(2-) + acyl carrier protein in the cytosol. glycerol-3-phosphate acyltransferase (C12:0) (EC 2.3.1.15), encoded by SA930_RS04655 and SA930_RS06655.
- 1-acyl-sn-glycerol 3-phosphate(2-) + Dodecanoyl-ACP (n-C12:0ACP) => acyl carrier protein + 1,2-didodecanoyl-sn-glycerol 3-phosphate in the cytosol. 1-tetradecanoyl-sn-glycerol 3-phosphate O-acyltransferase (n-C12:0) (EC 2.3.1.51), encoded by SA930_RS04335.
- CTP + H+ + 1,2-didodecanoyl-sn-glycerol 3-phosphate => CDP-1,2-didodecanoylglycerol + Diphosphate in the cytosol. CDP-diacylglycerol synthetase (n-C12:0) (EC 2.7.7.41), encoded by SA930_RS01530.
- CDP-1,2-didodecanoylglycerol + Glycerol 3-phosphate => CMP + H+ + Phosphatidylglycerophosphate (didodecanoyl, n-C12:0) in the cytosol. Phosphatidylglycerol synthase (n-C12:0) (EC 2.7.8.5), encoded by SA930_RS01640.
- 1-acyl-sn-glycerol 3-phosphate(2-) + H2O => laurate + Glycerol 3-phosphate + H+ in the cytosol. Lysophospholipase L1 (2-acylglycerophosphotidate, n-C12:0) (EC 3.1.1.5), encoded by SA930_RS12525 or SA930_RS01730.
- Glycerol 3-phosphate + Myristoyl-ACP (n-C14:0ACP) => 1-tetradecanoyl-sn-glycerol 3-phosphate + acyl carrier protein in the cytosol. glycerol-3-phosphate acyltransferase (C14:0) (EC 2.3.1.15), encoded by SA930_RS04655 and SA930_RS06655.
- 1-tetradecanoyl-sn-glycerol 3-phosphate + Myristoyl-ACP (n-C14:0ACP) => acyl carrier protein + 1,2-ditetradecanoyl-sn-glycerol 3-phosphate in the cytosol. 1-tetradecanoyl-sn-glycerol 3-phosphate O-acyltransferase (n-C14:0) (EC 2.3.1.51), encoded by SA930_RS04335.
- 1-tetradecanoyl-sn-glycerol 3-phosphate + H2O => Glycerol 3-phosphate + H+ + tetradecanoate (n-C14:0) in the cytosol. Lysophospholipase L1 (2-acylglycerophosphotidate, n-C14:0) (EC 3.1.1.5), encoded by SA930_RS12525 or SA930_RS01730.
- Glycerol 3-phosphate + cis-tetradec-7-enoyl-[acyl-carrier protein] (n-C14:1) => 1-tetradec-7-enoyl-sn-glycerol 3-phosphate + acyl carrier protein in the cytosol. glycerol-3-phosphate acyltransferase (C14:1) (EC 2.3.1.15), encoded by SA930_RS04655 and SA930_RS06655.
- 1-tetradec-7-enoyl-sn-glycerol 3-phosphate + cis-tetradec-7-enoyl-[acyl-carrier protein] (n-C14:1) => acyl carrier protein + 1,2-ditetradec-7-enoyl-sn-glycerol 3-phosphate in the cytosol. 1-tetradec-7-enoyl-sn-glycerol 3-phosphate O-acyltransferase (n-C14:1) (EC 2.3.1.51), encoded by SA930_RS04335.
- CTP + H+ + 1,2-ditetradec-7-enoyl-sn-glycerol 3-phosphate => CDP-1,2-ditetradec-7-enoylglycerol + Diphosphate in the cytosol. CDP-diacylglycerol synthetase (n-C14:1) (EC 2.7.7.41), encoded by SA930_RS01530.
- CDP-1,2-ditetradec-7-enoylglycerol + Glycerol 3-phosphate => CMP + H+ + Phosphatidylglycerophosphate (ditetradec-7-enoyl, n-C14:1) in the cytosol. Phosphatidylglycerol synthase (n-C14:1) (EC 2.7.8.5), encoded by SA930_RS01640.
- 1-tetradec-7-enoyl-sn-glycerol 3-phosphate + H2O => Glycerol 3-phosphate + H+ + tetradecenoate (n-C14:1) in the cytosol. Lysophospholipase L1 (2-acylglycerophosphotidate, n-C14:1) (EC 3.1.1.5), encoded by SA930_RS12525 or SA930_RS01730.
- Glycerol 3-phosphate + Palmitoyl-ACP (n-C16:0ACP) => 1-hexadecanoyl-sn-glycerol 3-phosphate + acyl carrier protein in the cytosol. glycerol-3-phosphate acyltransferase (C16:0) (EC 2.3.1.15), encoded by SA930_RS04655 and SA930_RS06655.
- 1-hexadecanoyl-sn-glycerol 3-phosphate + Palmitoyl-CoA (n-C16:0CoA) => CoA + 1,2-dihexadecanoyl-sn-glycerol 3-phosphate in the cytosol. palmitoyl-1-acylglycerol-3-phosphate O-acyltransferase (EC 2.3.1.51), encoded by SA930_RS04335.
- CTP + H+ + 1,2-dihexadecanoyl-sn-glycerol 3-phosphate => CDP-1,2-dihexadecanoylglycerol + Diphosphate in the cytosol. CDP-diacylglycerol synthetase (n-C16:0) (EC 2.7.7.41), encoded by SA930_RS01530.
- CDP-1,2-dihexadecanoylglycerol + Glycerol 3-phosphate => CMP + H+ + Phosphatidylglycerophosphate (dihexadecanoyl, n-C16:0) in the cytosol. Phosphatidylglycerol synthase (n-C16:0) (EC 2.7.8.5), encoded by SA930_RS01640.
- 1-hexadecanoyl-sn-glycerol 3-phosphate + Palmitoyl-ACP (n-C16:0ACP) => acyl carrier protein + 1,2-dihexadecanoyl-sn-glycerol 3-phosphate in the cytosol. 1-hexadecanoyl-sn-glycerol 3-phosphate O-acyltransferase (n-C16:0) (EC 2.3.1.51), encoded by SA930_RS04335.
- 1-hexadecanoyl-sn-glycerol 3-phosphate + H2O => Glycerol 3-phosphate + H+ + Hexadecanoate (n-C16:0) in the cytosol. Lysophospholipase L1 (2-acylglycerophosphotidate, n-C16:0) (EC 3.1.1.5), encoded by SA930_RS01730 or SA930_RS12525.
- Glycerol 3-phosphate + cis-hexadec-9-enoyl-[acyl-carrier protein] (n-C16:1) => 1-hexadec-9-enoyl-sn-glycerol 3-phosphate + acyl carrier protein in the cytosol. glycerol-3-phosphate acyltransferase (C16:1) (EC 2.3.1.15), encoded by SA930_RS04655 and SA930_RS06655.
- 1-hexadec-9-enoyl-sn-glycerol 3-phosphate + cis-hexadec-9-enoyl-[acyl-carrier protein] (n-C16:1) => acyl carrier protein + 1,2-dihexadec-9-enoyl-sn-glycerol 3-phosphate in the cytosol. 1-hexadec-7-enoyl-sn-glycerol 3-phosphate O-acyltransferase (n-C16:1) (EC 2.3.1.51), encoded by SA930_RS04335.
- CTP + H+ + 1,2-dihexadec-9-enoyl-sn-glycerol 3-phosphate => CDP-1,2-dihexadec-9-enoylglycerol + Diphosphate in the cytosol. CDP-diacylglycerol synthetase (n-C16:1) (EC 2.7.7.41), encoded by SA930_RS01530.
- CDP-1,2-dihexadec-9-enoylglycerol + Glycerol 3-phosphate => CMP + H+ + Phosphatidylglycerophosphate (dihexadec-9-enoyl, n-C16:1) in the cytosol. Phosphatidylglycerol synthase (n-C16:1) (EC 2.7.8.5), encoded by SA930_RS01640.
- 1-hexadec-9-enoyl-sn-glycerol 3-phosphate + H2O => Glycerol 3-phosphate + H+ + Hexadecenoate (n-C16:1) in the cytosol. Lysophospholipase L1 (2-acylglycerophosphotidate, n-C16:1) (EC 3.1.1.5), encoded by SA930_RS01730 or SA930_RS12525.
- Glycerol 3-phosphate + Octadecanoyl-ACP (n-C18:0ACP) => 1-octadecanoyl-sn-glycerol 3-phosphate + acyl carrier protein in the cytosol. glycerol-3-phosphate acyltransferase (C18:0) (EC 2.3.1.15), encoded by SA930_RS06655 and SA930_RS04655.
- 1-octadecanoyl-sn-glycerol 3-phosphate + Octadecanoyl-ACP (n-C18:0ACP) => acyl carrier protein + 1,2-dioctadecanoyl-sn-glycerol 3-phosphate in the cytosol. 1-octadecanoyl-sn-glycerol 3-phosphate O-acyltransferase (n-C18:0) (EC 2.3.1.51), encoded by SA930_RS04335.
- 1-octadecanoyl-sn-glycerol 3-phosphate + H2O => Glycerol 3-phosphate + H+ + octadecanoate (n-C18:0) in the cytosol. Lysophospholipase L1 (2-acylglycerophosphotidate, n-C18:0) (EC 3.1.1.5), encoded by SA930_RS12525 or SA930_RS01730.
- Glycerol 3-phosphate + cis-octadec-11-enoyl-[acyl-carrier protein] (n-C18:1) => 1-octadec-11-enoyl-sn-glycerol 3-phosphate + acyl carrier protein in the cytosol. glycerol-3-phosphate acyltransferase (C18:1) (EC 2.3.1.15), encoded by SA930_RS04655 and SA930_RS06655.
- 1-octadec-11-enoyl-sn-glycerol 3-phosphate + cis-octadec-11-enoyl-[acyl-carrier protein] (n-C18:1) => acyl carrier protein + 1,2-dioctadec-11-enoyl-sn-glycerol 3-phosphate in the cytosol. 1-octadec-7-enoyl-sn-glycerol 3-phosphate O-acyltransferase (n-C18:1) (EC 2.3.1.51), encoded by SA930_RS04335.
- CTP + H+ + 1,2-dioctadec-11-enoyl-sn-glycerol 3-phosphate => CDP-1,2-dioctadec-11-enoylglycerol + Diphosphate in the cytosol. CDP-diacylglycerol synthetase (n-C18:1) (EC 2.7.7.41), encoded by SA930_RS01530.
- CDP-1,2-dioctadec-11-enoylglycerol + Glycerol 3-phosphate => CMP + H+ + Phosphatidylglycerophosphate (dioctadec-11-enoyl, n-C18:1) in the cytosol. Phosphatidylglycerol synthase (n-C18:1) (EC 2.7.8.5), encoded by SA930_RS01640.
- 1-octadec-11-enoyl-sn-glycerol 3-phosphate + H2O => Glycerol 3-phosphate + H+ + octadecenoate (n-C18:1) in the cytosol. Lysophospholipase L1 (2-acylglycerophosphotidate, n-C18:1) (EC 3.1.1.5), encoded by SA930_RS01730 or SA930_RS12525.
- fa4coa,Anteiso-C15:0 CoA Anteisopentadecanoyl-CoA + Glycerol 3-phosphate + H+ => 1-anteisopentadecanoyl-sn-glycerol 3-phosphate (12-methyl-tetradecanoyl, anteiso-C15) + CoA in the cytosol. anteisopentadecanoyl-glycerol-3-phosphate O-acyltransferase (EC 2.3.1.15), encoded by SA930_RS04655 and SA930_RS06655.
- 1-anteisopentadecanoyl-sn-glycerol 3-phosphate (12-methyl-tetradecanoyl, anteiso-C15) + fa4coa,Anteiso-C15:0 CoA Anteisopentadecanoyl-CoA => CoA + H+ + 1,2-dianteisopentadecanoyl-sn-glycerol 3-phosphate (12-methyl-tetradecanoyl, anteiso-C15) in the cytosol. anteisopentadecanoyl-1-acylglycerol-3-phosphate O-acyltransferase (EC 2.3.1.51), encoded by SA930_RS04335.
- CTP + H+ + 1,2-dianteisopentadecanoyl-sn-glycerol 3-phosphate (12-methyl-tetradecanoyl, anteiso-C15) => CDP-1,2-dianteisopentadecanoylglycerol (12-methyl-tetradecanoyl, anteiso-C15) + Diphosphate in the cytosol. anteisopentadecanoyl-phosphatidate cytidylyltransferase (EC 2.7.7.41), encoded by SA930_RS01530.
- CDP-1,2-dianteisopentadecanoylglycerol (12-methyl-tetradecanoyl, anteiso-C15) + Glycerol 3-phosphate => CMP + H+ + Phosphatidylglycerophosphate (12-methyl-tetradecanoyl, anteiso-C15) in the cytosol. anteisopentadecanoyl-CDPdiacylglycerolsn-glycerol-3-phosphate 3-phosphatidyltransferase (EC 2.7.8.5), encoded by SA930_RS01640.
- fa12coa,Anteiso-C17:0 CoA Anteisoheptadecanoyl-CoA + Glycerol 3-phosphate => 1-anteisoheptadecanoyl-sn-glycerol 3-phosphate (14-methyl-hexadecanoyl, anteiso-C17) + CoA in the cytosol. anteisoheptadecanoyl-glycerol-3-phosphate O-acyltransferase (EC 2.3.1.15), encoded by SA930_RS06655 and SA930_RS04655.
- 1-anteisoheptadecanoyl-sn-glycerol 3-phosphate (14-methyl-hexadecanoyl, anteiso-C17) + fa12coa,Anteiso-C17:0 CoA Anteisoheptadecanoyl-CoA => CoA + 1,2-dianteisoheptadecanoyl-sn-glycerol 3-phosphate (14-methyl-hexadecanoyl, anteiso-C17) in the cytosol. anteisoheptadecanoyl-1-acylglycerol-3-phosphate O-acyltransferase (EC 2.3.1.51), encoded by SA930_RS04335.
- CTP + H+ + 1,2-dianteisoheptadecanoyl-sn-glycerol 3-phosphate (14-methyl-hexadecanoyl, anteiso-C17) => CDP-1,2-dianteisoheptadecanoylglycerol (14-methyl-hexadecanoyl, anteiso-C17) + Diphosphate in the cytosol. anteisoheptadecanoyl-phosphatidate cytidylyltransferase (EC 2.7.7.41), encoded by SA930_RS01530.
- CDP-1,2-dianteisoheptadecanoylglycerol (14-methyl-hexadecanoyl, anteiso-C17) + Glycerol 3-phosphate => CMP + H+ + Phosphatidylglycerophosphate (14-methyl-hexadecanoyl, anteiso-C17) in the cytosol. anteisoheptadecanoyl-CDPdiacylglycerolsn-glycerol-3-phosphate 3-phosphatidyltransferase (EC 2.7.8.5), encoded by SA930_RS01640.
- H2O + Phosphatidylglycerophosphate (14-methyl-hexadecanoyl, anteiso-C17) => Phosphatidylglycerol (14-methyl-hexadecanoyl, anteiso-C17) + phosphate in the cytosol. anteisoheptadecanoyl-Phosphatidylglycerophosphate phosphohydrolase (EC 3.1.3.27), no gene assigned.
- CDP-1,2-dianteisoheptadecanoylglycerol (14-methyl-hexadecanoyl, anteiso-C17) + L-serine => CMP + H+ + Phosphatidylserine (14-methyl-hexadecanoyl, anteiso-C17) in the cytosol. anteisoheptadecanoyl-CDPdiacylglycerol-serine O-phosphatidyltransferase (EC 2.7.8.8), no gene assigned.
- H+ + Phosphatidylserine (14-methyl-hexadecanoyl, anteiso-C17) => CO2 + Phosphatidylethanolamine (14-methyl-hexadecanoyl, anteiso-C17) in the cytosol. anteisoheptadecanoyl-phosphatidylserine decarboxylase (EC 4.1.1.65), no gene assigned.
- Glycerol 3-phosphate + H+ + fa1coa,Iso-C14:0 CoA Isotetradecanoyl-CoA => 1-isotetradecanoyl-sn-glycerol 3-phosphate (12-methyl-tridecanoyl, iso-C14) + CoA in the cytosol. isotetradecanoyl-glycerol-3-phosphate O-acyltransferase (EC 2.3.1.15), encoded by SA930_RS04655 and SA930_RS06655.
- 1-isotetradecanoyl-sn-glycerol 3-phosphate (12-methyl-tridecanoyl, iso-C14) + fa1coa,Iso-C14:0 CoA Isotetradecanoyl-CoA => CoA + H+ + 1,2-diisotetradecanoyl-sn-glycerol 3-phosphate (12-methyl-tridecanoyl, iso-C14) in the cytosol. isotetradecanoyl-1-acylglycerol-3-phosphate O-acyltransferase (EC 2.3.1.51), encoded by SA930_RS04335.
- CTP + H+ + 1,2-diisotetradecanoyl-sn-glycerol 3-phosphate (12-methyl-tridecanoyl, iso-C14) => CDP-1,2-diisotetradecanoylglycerol (12-methyl-tridecanoyl, iso-C14) + Diphosphate in the cytosol. isotetradecanoyl-phosphatidate cytidylyltransferase (EC 2.7.7.41), encoded by SA930_RS01530.
- CDP-1,2-diisotetradecanoylglycerol (12-methyl-tridecanoyl, iso-C14) + Glycerol 3-phosphate => CMP + H+ + Phosphatidylglycerophosphate (12-methyltridecanoyl, iso-C14) in the cytosol. isotetradecanoyl-CDPdiacylglycerolsn-glycerol-3-phosphate 3-phosphatidyltransferase (EC 2.7.8.5), encoded by SA930_RS01640.
- Glycerol 3-phosphate + H+ + fa3coa,Iso-C15:0 CoA Isopentadecanoyl-CoA => 1-isopentadecanoyl-sn-glycerol 3-phosphate (13-methyl-tetradecanoyl, iso-C15) + CoA in the cytosol. isopentadecanoyl-glycerol-3-phosphate O-acyltransferase (EC 2.3.1.15), encoded by SA930_RS04655 and SA930_RS06655.